Generic genome-scale metabolic model of Homo sapiens (WalhoutLab/eFPA): Transport reactions (part 10 of 20)
Organism: Homo sapiens
4197 reactions and 608 genes.

1578. HMR 0423
   (6Z,9Z,12Z,15Z,18Z)-TPA [cytosol] + ATP [cytosol] + H2O [cytosol] -> (6Z,9Z,12Z,15Z,18Z)-TPA [extracellular] + ADP [cytosol] + H+ [cytosol] + Pi [cytosol]
   Genes: ABCA1

1579. HMR_0372
   (6Z,9Z,12Z,15Z,18Z,21Z)-THA [extracellular] -> (6Z,9Z,12Z,15Z,18Z,21Z)-THA [cytosol]
   Genes: SLC27A6 or FABP3 or SLC27A1 or CD36 or SLC27A3 or FABP2 or FABP1 or FABP7 or FABP5 or SLC27A4 or FABP6 or FABP4 or FABP12 or FABP9

1580. HMR 0375
   (6Z,9Z,12Z,15Z,18Z,21Z)-THA [cytosol] + ATP [cytosol] + H2O [cytosol] -> (6Z,9Z,12Z,15Z,18Z,21Z)-THA [extracellular] + ADP [cytosol] + H+ [cytosol] + Pi [cytosol]
   Genes: ABCA1

1581. HMR 0270
   (7Z)-octadecenoic acid [extracellular] -> (7Z)-octadecenoic acid [cytosol]
   Genes: SLC27A6 or FABP3 or SLC27A1 or CD36 or SLC27A3 or FABP2 or FABP1 or FABP7 or FABP5 or SLC27A4 or FABP6 or FABP4 or FABP12 or FABP9

1582. HMR 0273
   (7Z)-octadecenoic acid [cytosol] + ATP [cytosol] + H2O [cytosol] -> (7Z)-octadecenoic acid [extracellular] + ADP [cytosol] + H+ [cytosol] + Pi [cytosol]
   Genes: ABCA1

1583. HMR 0203
   (7Z)-tetradecenoic acid [extracellular] -> (7Z)-tetradecenoic acid [cytosol]
   Genes: SLC27A6 or FABP3 or SLC27A1 or CD36 or SLC27A3 or FABP2 or FABP1 or FABP7 or FABP5 or SLC27A4 or FABP6 or FABP4 or FABP12 or FABP9

1584. HMR 0207
   (7Z)-tetradecenoic acid [cytosol] + ATP [cytosol] + H2O [cytosol] -> (7Z)-tetradecenoic acid [extracellular] + ADP [cytosol] + H+ [cytosol] + Pi [cytosol]
   Genes: ABCA1

1585. HMR_0199
   (9E)-tetradecenoic acid [extracellular] -> (9E)-tetradecenoic acid [cytosol]
   Genes: SLC27A6 or FABP3 or SLC27A1 or CD36 or SLC27A3 or FABP2 or FABP1 or FABP7 or FABP5 or SLC27A4 or FABP6 or FABP4 or FABP12 or FABP9

1586. HMR_0202
   (9E)-tetradecenoic acid [cytosol] + ATP [cytosol] + H2O [cytosol] -> (9E)-tetradecenoic acid [extracellular] + ADP [cytosol] + H+ [cytosol] + Pi [cytosol]
   Genes: ABCA1

1587. HMR_0416
   (9Z,12Z,15Z,18Z)-TTA [extracellular] -> (9Z,12Z,15Z,18Z)-TTA [cytosol]
   Genes: SLC27A6 or FABP3 or SLC27A1 or CD36 or SLC27A3 or FABP2 or FABP1 or FABP7 or FABP5 or SLC27A4 or FABP6 or FABP4 or FABP12 or FABP9

1588. HMR 0419
   (9Z,12Z,15Z,18Z)-TTA [cytosol] + ATP [cytosol] + H2O [cytosol] -> (9Z,12Z,15Z,18Z)-TTA [extracellular] + ADP [cytosol] + H+ [cytosol] + Pi [cytosol]
   Genes: ABCA1

1589. HMR_0368
   (9Z,12Z,15Z,18Z,21Z)-TPA [extracellular] -> (9Z,12Z,15Z,18Z,21Z)-TPA [cytosol]
   Genes: SLC27A6 or FABP3 or SLC27A1 or CD36 or SLC27A3 or FABP2 or FABP1 or FABP7 or FABP5 or SLC27A4 or FABP6 or FABP4 or FABP12 or FABP9

1590. HMR 0371
   (9Z,12Z,15Z,18Z,21Z)-TPA [cytosol] + ATP [cytosol] + H2O [cytosol] -> (9Z,12Z,15Z,18Z,21Z)-TPA [extracellular] + ADP [cytosol] + H+ [cytosol] + Pi [cytosol]
   Genes: ABCA1

1591. HMR 0388
   10,13,16,19-docosatetraenoic acid [extracellular] -> 10,13,16,19-docosatetraenoic acid [cytosol]
   Genes: SLC27A6 or FABP3 or SLC27A1 or CD36 or SLC27A3 or FABP2 or FABP1 or FABP7 or FABP5 or SLC27A4 or FABP6 or FABP4 or FABP12 or FABP9

1592. HMR 0391
   10,13,16,19-docosatetraenoic acid [cytosol] + ATP [cytosol] + H2O [cytosol] -> 10,13,16,19-docosatetraenoic acid [extracellular] + ADP [cytosol] + H+ [cytosol] + Pi [cytosol]
   Genes: ABCA1

1593. HMR 0436
   10,13,16-docosatriynoic acid [extracellular] -> 10,13,16-docosatriynoic acid [cytosol]
   Genes: SLC27A6 or FABP3 or SLC27A1 or CD36 or SLC27A3 or FABP2 or FABP1 or FABP7 or FABP5 or SLC27A4 or FABP6 or FABP4 or FABP12 or FABP9

1594. HMR 0439
   10,13,16-docosatriynoic acid [cytosol] + ATP [cytosol] + H2O [cytosol] -> 10,13,16-docosatriynoic acid [extracellular] + ADP [cytosol] + H+ [cytosol] + Pi [cytosol]
   Genes: ABCA1

1595. HMR 0392
   12,15,18,21-tetracosatetraenoic acid [extracellular] -> 12,15,18,21-tetracosatetraenoic acid [cytosol]
   Genes: SLC27A6 or FABP3 or SLC27A1 or CD36 or SLC27A3 or FABP2 or FABP1 or FABP7 or FABP5 or SLC27A4 or FABP6 or FABP4 or FABP12 or FABP9

1596. HMR 0395
   12,15,18,21-tetracosatetraenoic acid [cytosol] + ATP [cytosol] + H2O [cytosol] -> 12,15,18,21-tetracosatetraenoic acid [extracellular] + ADP [cytosol] + H+ [cytosol] + Pi [cytosol]
   Genes: ABCA1

1597. HMR 0384
   13,16,19-docosatrienoic acid [extracellular] -> 13,16,19-docosatrienoic acid [cytosol]
   Genes: SLC27A6 or FABP3 or SLC27A1 or CD36 or SLC27A3 or FABP2 or FABP1 or FABP7 or FABP5 or SLC27A4 or FABP6 or FABP4 or FABP12 or FABP9

1598. HMR 0387
   13,16,19-docosatrienoic acid [cytosol] + ATP [cytosol] + H2O [cytosol] -> 13,16,19-docosatrienoic acid [extracellular] + ADP [cytosol] + H+ [cytosol] + Pi [cytosol]
   Genes: ABCA1

1599. HMR 0232
   7-palmitoleic acid [extracellular] -> 7-palmitoleic acid [cytosol]
   Genes: SLC27A6 or FABP3 or SLC27A1 or CD36 or SLC27A3 or FABP2 or FABP1 or FABP7 or FABP5 or SLC27A4 or FABP6 or FABP4 or FABP12 or FABP9

1600. HMR 0235
   7-palmitoleic acid [cytosol] + ATP [cytosol] + H2O [cytosol] -> 7-palmitoleic acid [extracellular] + ADP [cytosol] + H+ [cytosol] + Pi [cytosol]
   Genes: ABCA1

1601. HMR 0300
   8,11-eicosadienoic acid [extracellular] -> 8,11-eicosadienoic acid [cytosol]
   Genes: SLC27A6 or FABP3 or SLC27A1 or CD36 or SLC27A3 or FABP2 or FABP1 or FABP7 or FABP5 or SLC27A4 or FABP6 or FABP4 or FABP12 or FABP9

1602. HMR 0303
   8,11-eicosadienoic acid [cytosol] + ATP [cytosol] + H2O [cytosol] -> 8,11-eicosadienoic acid [extracellular] + ADP [cytosol] + H+ [cytosol] + Pi [cytosol]
   Genes: ABCA1

1603. HMR 0296
   9-eicosenoic acid [extracellular] -> 9-eicosenoic acid [cytosol]
   Genes: SLC27A6 or FABP3 or SLC27A1 or CD36 or SLC27A3 or FABP2 or FABP1 or FABP7 or FABP5 or SLC27A4 or FABP6 or FABP4 or FABP12 or FABP9

1604. HMR 0299
   9-eicosenoic acid [cytosol] + ATP [cytosol] + H2O [cytosol] -> 9-eicosenoic acid [extracellular] + ADP [cytosol] + H+ [cytosol] + Pi [cytosol]
   Genes: ABCA1

1605. HMR 0244
   9-heptadecylenic acid [extracellular] -> 9-heptadecylenic acid [cytosol]
   Genes: SLC27A6 or FABP3 or SLC27A1 or CD36 or SLC27A3 or FABP2 or FABP1 or FABP7 or FABP5 or SLC27A4 or FABP6 or FABP4 or FABP12 or FABP9

1606. HMR 0247
   9-heptadecylenic acid [cytosol] + ATP [cytosol] + H2O [cytosol] -> 9-heptadecylenic acid [extracellular] + ADP [cytosol] + H+ [cytosol] + Pi [cytosol]
   Genes: ABCA1

1607. HMR_0412
   adrenic acid [extracellular] -> adrenic acid [cytosol]
   Genes: SLC27A6 or FABP3 or SLC27A1 or CD36 or SLC27A3 or FABP2 or FABP1 or FABP7 or FABP5 or SLC27A4 or FABP6 or FABP4 or FABP12 or FABP9

1608. HMR 0415
   adrenic acid [cytosol] + ATP [cytosol] + H2O [cytosol] -> ADP [cytosol] + adrenic acid [extracellular] + H+ [cytosol] + Pi [cytosol]
   Genes: ABCA1

1609. HMR_8944, EC 6.2.1.-
   adrenic acid [extracellular] + Na+ [extracellular] -> adrenic acid [cytosol] + Na+ [cytosol]
   Genes: SLC27A6 or SLC27A1 or SLC27A3 or SLC27A4

1610. HMR_0312
   behenic acid [extracellular] -> behenic acid [cytosol]
   Genes: SLC27A6 or FABP3 or SLC27A1 or CD36 or SLC27A3 or FABP2 or FABP1 or FABP7 or FABP5 or SLC27A4 or FABP6 or FABP4 or FABP12 or FABP9

1611. HMR 0317
   ATP [cytosol] + behenic acid [cytosol] + H2O [cytosol] -> ADP [cytosol] + behenic acid [extracellular] + H+ [cytosol] + Pi [cytosol]
   Genes: ABCA1

1612. HMR_0340
   cerotic acid [extracellular] -> cerotic acid [cytosol]
   Genes: SLC27A6 or FABP3 or SLC27A1 or CD36 or SLC27A3 or FABP2 or FABP1 or FABP7 or FABP5 or SLC27A4 or FABP6 or FABP4 or FABP12 or FABP9

1613. HMR 0343
   ATP [cytosol] + cerotic acid [cytosol] + H2O [cytosol] -> ADP [cytosol] + cerotic acid [extracellular] + H+ [cytosol] + Pi [cytosol]
   Genes: ABCA1

1614. HMR 0322
   cis-cetoleic acid [extracellular] -> cis-cetoleic acid [cytosol]
   Genes: SLC27A6 or FABP3 or SLC27A1 or CD36 or SLC27A3 or FABP2 or FABP1 or FABP7 or FABP5 or SLC27A4 or FABP6 or FABP4 or FABP12 or FABP9

1615. HMR 0325
   ATP [cytosol] + cis-cetoleic acid [cytosol] + H2O [cytosol] -> ADP [cytosol] + cis-cetoleic acid [extracellular] + H+ [cytosol] + Pi [cytosol]
   Genes: ABCA1

1616. HMR_0318
   cis-erucic acid [extracellular] -> cis-erucic acid [cytosol]
   Genes: SLC27A6 or FABP3 or SLC27A1 or CD36 or SLC27A3 or FABP2 or FABP1 or FABP7 or FABP5 or SLC27A4 or FABP6 or FABP4 or FABP12 or FABP9

1617. HMR 0321
   ATP [cytosol] + cis-erucic acid [cytosol] + H2O [cytosol] -> ADP [cytosol] + cis-erucic acid [extracellular] + H+ [cytosol] + Pi [cytosol]
   Genes: ABCA1

1618. HMR 0292
   cis-gondoic acid [extracellular] -> cis-gondoic acid [cytosol]
   Genes: SLC27A6 or FABP3 or SLC27A1 or CD36 or SLC27A3 or FABP2 or FABP1 or FABP7 or FABP5 or SLC27A4 or FABP6 or FABP4 or FABP12 or FABP9

1619. HMR_0295
   ATP [cytosol] + cis-gondoic acid [cytosol] + H2O [cytosol] -> ADP [cytosol] + cis-gondoic acid [extracellular] + H+ [cytosol] + Pi [cytosol]
   Genes: ABCA1

1620. Transport of 11-Cis-Eicosenoate, Active
   ATP [cytosol] + cis-gondoic acid [extracellular] + H2O [cytosol] -> ADP [cytosol] + cis-gondoic acid [cytosol] + H+ [cytosol] + Pi [cytosol]
   Genes: SLC27A5 or SLC27A6 or SLC27A1 or SLC27A2 or SLC27A3 or SLC27A4
   Evidence: PMID 16868315, 17901542, 17495600

1621. HMR_0258
   cis-vaccenic acid [extracellular] -> cis-vaccenic acid [cytosol]
   Genes: SLC27A6 or FABP3 or SLC27A1 or CD36 or SLC27A3 or FABP2 or FABP1 or FABP7 or FABP5 or SLC27A4 or FABP6 or FABP4 or FABP12 or FABP9

1622. HMR 0261
   ATP [cytosol] + cis-vaccenic acid [cytosol] + H2O [cytosol] -> ADP [cytosol] + cis-vaccenic acid [extracellular] + H+ [cytosol] + Pi [cytosol]
   Genes: ABCA1

1623. HMR_0376
   DHA [extracellular] -> DHA [cytosol]
   Genes: SLC27A6 or FABP3 or SLC27A1 or CD36 or SLC27A3 or FABP2 or FABP1 or FABP7 or FABP5 or SLC27A4 or FABP6 or FABP4 or FABP12 or FABP9

1624. HMR_0379
   ATP [cytosol] + DHA [cytosol] + H2O [cytosol] -> ADP [cytosol] + DHA [extracellular] + H+ [cytosol] + Pi [cytosol]
   Genes: ABCA1

1625. HMR_8945, EC 6.2.1.-
   DHA [extracellular] + Na+ [extracellular] -> DHA [cytosol] + Na+ [cytosol]
   Genes: SLC27A6 or SLC27A1 or SLC27A3 or SLC27A4

1626. HMR_0364
   DPA [extracellular] -> DPA [cytosol]
   Genes: SLC27A6 or FABP3 or SLC27A1 or CD36 or SLC27A3 or FABP2 or FABP1 or FABP7 or FABP5 or SLC27A4 or FABP6 or FABP4 or FABP12 or FABP9

1627. HMR 0367
   ATP [cytosol] + DPA [cytosol] + H2O [cytosol] -> ADP [cytosol] + DPA [extracellular] + H+ [cytosol] + Pi [cytosol]
   Genes: ABCA1

1628. HMR_0282
   eicosanoate [extracellular] -> eicosanoate [cytosol]
   Genes: SLC27A6 or FABP3 or SLC27A1 or CD36 or SLC27A3 or FABP2 or FABP1 or FABP7 or FABP5 or SLC27A4 or FABP6 or FABP4 or FABP12 or FABP9

1629. HMR 0287
   ATP [cytosol] + eicosanoate [cytosol] + H2O [cytosol] -> ADP [cytosol] + eicosanoate [extracellular] + H+ [cytosol] + Pi [cytosol]
   Genes: ABCA1

1630. HMR_8942, EC 6.2.1.-
   eicosanoate [extracellular] + Na+ [extracellular] -> eicosanoate [cytosol] + Na+ [cytosol]
   Genes: SLC27A6 or SLC27A1 or SLC27A3 or SLC27A4

1631. Uptake of Arachidate
   ATP [cytosol] + CoA [cytosol] + eicosanoate [extracellular] -> AMP [cytosol] + eicosanoyl-CoA [cytosol] + PPi [cytosol]
   Evidence: PMID 10518211, 20086080, 12856180

1632. Fatty Acid Intracellular Transport
   eicosanoyl-CoA [cytosol] <-> eicosanoyl-CoA [peroxisome]

1633. HMR_0266
   elaidate [extracellular] -> elaidate [cytosol]
   Genes: SLC27A6 or FABP3 or SLC27A1 or CD36 or SLC27A3 or FABP2 or FABP1 or FABP7 or FABP5 or SLC27A4 or FABP6 or FABP4 or FABP12 or FABP9
   Evidence: PMID 12856180, 12883891, 11023036, 1554704, 18021224, 4553030, 793184, 8725559, 8781017, 12739169

1634. HMR_0269
   ATP [cytosol] + elaidate [cytosol] + H2O [cytosol] -> ADP [cytosol] + elaidate [extracellular] + H+ [cytosol] + Pi [cytosol]
   Genes: ABCA1
   Evidence: PMID 16858612

1635. HMR_0360
   EPA [extracellular] -> EPA [cytosol]
   Genes: SLC27A6 or FABP3 or SLC27A1 or CD36 or SLC27A3 or FABP2 or FABP1 or FABP7 or FABP5 or SLC27A4 or FABP6 or FABP4 or FABP12 or FABP9

1636. HMR 0363
   ATP [cytosol] + EPA [cytosol] + H2O [cytosol] -> ADP [cytosol] + EPA [extracellular] + H+ [cytosol] + Pi [cytosol]
   Genes: ABCA1

1637. HMR_2575
   EPA [cytosol] <-> EPA [peroxisome]

1638. HMR_2564
   EPA [cytosol] <-> EPA [nucleus]

1639. Prostaglandin-Endoperoxide Synthase, EC 1.14.99.1
   EPA + H+ + NADPH + O2 -> (18R)-HEPE + H2O + NADP+  (cytosol)
   Genes: PTGS2 or PTGS1

1640. Transport (ATP-Dependent) into Extracellular Space, EC 3.6.3.44
   (18R)-HEPE [cytosol] + ATP [cytosol] + H2O [cytosol] -> ADP [cytosol] + H+ [cytosol] + Pi [cytosol] + (18R)-HEPE [extracellular]
   Genes: ABCC1 or ABCC4
   Evidence: PMID 18353444, 23945567

1641. HMR 2569
   EPA [cytosol] <-> EPA [endoplasmic reticulum]

1642. HMR 0308
   henicosanoic acid [extracellular] -> henicosanoic acid [cytosol]
   Genes: SLC27A6 or FABP3 or SLC27A1 or CD36 or SLC27A3 or FABP2 or FABP1 or FABP7 or FABP5 or SLC27A4 or FABP6 or FABP4 or FABP12 or FABP9

1643. HMR 0311
   ATP [cytosol] + H2O [cytosol] + henicosanoic acid [cytosol] -> ADP [cytosol] + H+ [cytosol] + henicosanoic acid [extracellular] + Pi [cytosol]
   Genes: ABCA1

1644. HMR_0187
   lauric acid [extracellular] -> lauric acid [cytosol]
   Genes: SLC27A6 or FABP3 or SLC27A1 or CD36 or SLC27A3 or FABP2 or FABP1 or FABP7 or FABP5 or SLC27A4 or FABP6 or FABP4 or FABP12 or FABP9
   Evidence: PMID 12856180, 12883891, 11023036, 1554704, 18021224, 4553030, 793184, 8725559, 8781017, 12739169

1645. HMR_0190
   ATP [cytosol] + H2O [cytosol] + lauric acid [cytosol] -> ADP [cytosol] + H+ [cytosol] + lauric acid [extracellular] + Pi [cytosol]
   Genes: CA12 or CA2 or CA9 or CA14 or CA6 or CA1 or NAE1 or CA3 or ABCA1 or AP1G1 or CA4 or CA7 or CA5B or CA5A or CA8 or CA13
   Evidence: PMID 16858612

1646. HMR_0330
   lignocerate [extracellular] -> lignocerate [cytosol]
   Genes: SLC27A6 or FABP3 or SLC27A1 or CD36 or SLC27A3 or FABP2 or FABP1 or FABP7 or FABP5 or SLC27A4 or FABP6 or FABP4 or FABP12 or FABP9
   Evidence: PMID 12856180, 12883891, 11023036, 1554704, 18021224, 4553030, 793184, 8725559, 8781017, 12739169

1647. HMR_0335
   ATP [cytosol] + H2O [cytosol] + lignocerate [cytosol] -> ADP [cytosol] + H+ [cytosol] + lignocerate [extracellular] + Pi [cytosol]
   Genes: ABCA1
   Evidence: PMID 16858612

1648. HMR_8946, EC 6.2.1.-
   lignocerate [extracellular] + Na+ [extracellular] -> lignocerate [cytosol] + Na+ [cytosol]
   Genes: SLC27A6 or SLC27A1 or SLC27A3 or SLC27A4

1649. Lignocerate Transport by FATP
   ATP [cytosol] + CoA [cytosol] + lignocerate [extracellular] -> AMP [cytosol] + PPi [cytosol] + tetracosanoyl-CoA [cytosol]
   Genes: SLC27A1 or SLC27A2

1650. HMR_3019
   tetracosanoyl-CoA [cytosol] <-> tetracosanoyl-CoA [peroxisome]
   Genes: ABCD1

1651. Transport of Lignocericyl Coenzyme A from Cytosol to Peroxisome.
   ATP [cytosol] + H2O [cytosol] + tetracosanoyl-CoA [cytosol] -> ADP [cytosol] + H+ [cytosol] + Pi [cytosol] + tetracosanoyl-CoA [peroxisome]
   Genes: ABCD1 and ABCD2
   Evidence: PMID 17039367, 11248239, 18854420

1652. HMR_0396
   linoleate [extracellular] -> linoleate [cytosol]
   Genes: SLC27A6 or FABP3 or SLC27A1 or CD36 or SLC27A3 or FABP2 or FABP1 or FABP7 or FABP5 or SLC27A4 or FABP6 or FABP4 or FABP12 or FABP9
   Evidence: PMID 12883891, 12856180, 11023036, 1554704, 18021224, 4553030, 793184, 8725559, 8781017, 12739169

1653. HMR_0399
   ATP [cytosol] + H2O [cytosol] + linoleate [cytosol] -> ADP [cytosol] + H+ [cytosol] + linoleate [extracellular] + Pi [cytosol]
   Genes: ABCA1
   Evidence: PMID 16858612

1654. Uptake of Linoleic Acid
   ATP [cytosol] + CoA [cytosol] + linoleate [extracellular] -> AMP [cytosol] + linoleoyl-CoA [cytosol] + PPi [cytosol]
   Genes: SLC27A4
   Evidence: PMID 10518211, 20086080, 12856180

1655. HMR_3013
   ATP [cytosol] + H2O [cytosol] + linoleoyl-CoA [cytosol] -> ADP [cytosol] + H+ [cytosol] + linoleoyl-CoA [peroxisome] + Pi [cytosol]
   Genes: IDH3G or PDZD4 or ABCD1 or SLC6A8 or PNCK or DUSP9 or SSR4 or SRPK3 or BCAP31 or PLXNB3 or L1CAM
   Evidence: PMID 18619829

1656. Transport Reaction, EC 2.3.1.15
   linoleoyl-CoA [cytosol] <-> linoleoyl-CoA [endoplasmic reticulum]
   Evidence: PMID 17466261

1657. HMR_0236
   margaric acid [extracellular] -> margaric acid [cytosol]
   Genes: SLC27A6 or FABP3 or SLC27A1 or CD36 or SLC27A3 or FABP2 or FABP1 or FABP7 or FABP5 or SLC27A4 or FABP6 or FABP4 or FABP12 or FABP9

1658. HMR 0239
   ATP [cytosol] + H2O [cytosol] + margaric acid [cytosol] -> ADP [cytosol] + H+ [cytosol] + margaric acid [extracellular] + Pi [cytosol]
   Genes: ABCA1

1659. HMR 0304
   mead acid [extracellular] -> mead acid [cytosol]
   Genes: SLC27A6 or FABP3 or SLC27A1 or CD36 or SLC27A3 or FABP2 or FABP1 or FABP7 or FABP5 or SLC27A4 or FABP6 or FABP4 or FABP12 or FABP9

1660. HMR 0307
   ATP [cytosol] + H2O [cytosol] + mead acid [cytosol] -> ADP [cytosol] + H+ [cytosol] + mead acid [extracellular] + Pi [cytosol]
   Genes: ABCA1

1661. HMR_0195
   myristic acid [extracellular] -> myristic acid [cytosol]
   Genes: SLC27A6 or FABP3 or SLC27A1 or CD36 or SLC27A3 or FABP2 or FABP1 or FABP7 or FABP5 or SLC27A4 or FABP6 or FABP4 or FABP12 or FABP9
   Evidence: PMID 12856180, 12883891, 11023036, 1554704, 18021224, 4553030, 793184, 8725559, 8781017, 12739169

1662. HMR_0198
   ATP [cytosol] + H2O [cytosol] + myristic acid [cytosol] -> ADP [cytosol] + H+ [cytosol] + myristic acid [extracellular] + Pi [cytosol]
   Genes: ABCA1
   Evidence: PMID 16858612

1663. Uptake of Hexadecanoate
   ATP [cytosol] + CoA [cytosol] + myristic acid [extracellular] -> AMP [cytosol] + myristoyl-CoA [cytosol] + PPi [cytosol]
   Evidence: PMID 10518211, 20086080, 12856180

1664. HMR 0017
   SMCFA-blood-pool -> 0.125 butyrate + 0.125 decanoic acid + 0.125 heptylic acid + 0.125 hexanoic acid + 0.125 nonanoic acid + 0.125 octanoic acid + 0.125 undecylic acid + 0.125 valeric acid  (extracellular)

1665. HMR_0179
   decanoic acid [extracellular] <-> decanoic acid [cytosol]
   Genes: SLC27A6 or FABP3 or SLC27A1 or CD36 or SLC27A3 or FABP2 or FABP1 or FABP7 or FABP5 or SLC27A4 or FABP6 or FABP4 or FABP12 or FABP9
   Evidence: PMID 12856180, 12883891, 11023036, 1554704, 18021224, 4553030, 793184, 8725559, 8781017, 12739169

1666. ATP-Binding Cassette (ABC) Tcdb:3.A.1.211.1, EC 1.3.1.27
   ATP [cytosol] + decanoic acid [cytosol] + H2O [cytosol] -> ADP [cytosol] + decanoic acid [extracellular] + H+ [cytosol] + Pi [cytosol]
   Genes: ABCA1
   Evidence: PMID 16858612

1667. HMR 0170
   heptylic acid [extracellular] <-> heptylic acid [cytosol]
   Genes: SLC27A6 or FABP3 or SLC27A1 or CD36 or SLC27A3 or FABP2 or FABP1 or FABP7 or FABP5 or SLC27A4 or FABP6 or FABP4 or FABP12 or FABP9

1668. HMR 0167
   hexanoic acid [extracellular] <-> hexanoic acid [cytosol]
   Genes: SLC27A6 or FABP3 or SLC27A1 or CD36 or SLC27A3 or FABP2 or FABP1 or FABP7 or FABP5 or SLC27A4 or FABP6 or FABP4 or FABP12 or FABP9

1669. HMR 0176
   nonanoic acid [extracellular] <-> nonanoic acid [cytosol]
   Genes: SLC27A6 or FABP3 or SLC27A1 or CD36 or SLC27A3 or FABP2 or FABP1 or FABP7 or FABP5 or SLC27A4 or FABP6 or FABP4 or FABP12 or FABP9

1670. HMR_0173
   octanoic acid [extracellular] <-> octanoic acid [cytosol]
   Genes: SLC27A6 or FABP3 or SLC27A1 or CD36 or SLC27A3 or FABP2 or FABP1 or FABP7 or FABP5 or SLC27A4 or FABP6 or FABP4 or FABP12 or FABP9

1671. HMR 0183
   undecylic acid [extracellular] <-> undecylic acid [cytosol]
   Genes: SLC27A6 or FABP3 or SLC27A1 or CD36 or SLC27A3 or FABP2 or FABP1 or FABP7 or FABP5 or SLC27A4 or FABP6 or FABP4 or FABP12 or FABP9

1672. HMR 0164
   valeric acid [extracellular] <-> valeric acid [cytosol]
   Genes: SLC27A6 or FABP3 or SLC27A1 or CD36 or SLC27A3 or FABP2 or FABP1 or FABP7 or FABP5 or SLC27A4 or FABP6 or FABP4 or FABP12 or FABP9

1673. HMR_0440
   phytanic acid [extracellular] -> phytanic acid [cytosol]

1674. HMR 3478
   phytanic acid [cytosol] -> phytanic acid [peroxisome]

1675. HMR_0470
   ATP [cytosol] + bile-PC pool [cytosol] + H2O [cytosol] -> ADP [cytosol] + bile-PC pool [extracellular] + H+ [cytosol] + Pi [cytosol]
   Genes: ABCB4
   Evidence: PMID 12663868, 16622704, 17404808

1676. HMR 0770
   glucosylceramide pool [cytosol] <-> glucosylceramide pool [extracellular]
   Genes: GLTP

1677. Endocytosis of Glucosylceramide
   ATP [Golgi apparatus] + glucosylceramide pool [extracellular] + H2O [Golgi apparatus] -> ADP [Golgi apparatus] + glucosylceramide pool [Golgi apparatus] + H+ [Golgi apparatus] + Pi [Golgi apparatus]

1678. HMR_8146
   glucosylceramide pool [cytosol] <-> glucosylceramide pool [Golgi apparatus]
   Genes: CERT1

1679. Vesicle Transport of Glucosylceramide from Golgi to Extracellular
   glucosylceramide pool [Golgi apparatus] -> glucosylceramide pool [extracellular]

1680. Endocytosis of Glucosylceramide
   ATP [lysosome] + glucosylceramide pool [extracellular] + H2O [lysosome] -> ADP [lysosome] + glucosylceramide pool [lysosome] + H+ [lysosome] + Pi [lysosome]

1681. HMR 0769
   glucosylceramide pool [cytosol] <-> glucosylceramide pool [lysosome]

1682. HMR_0782
   sphingosine-1-phosphate [cytosol] <-> sphingosine-1-phosphate [extracellular]

1683. HMR_3858
   D-lactate [extracellular] + H+ [extracellular] -> D-lactate [cytosol] + H+ [cytosol]
   Genes: SLC16A8 or SLC16A6 or SLC16A7 or SLC16A3 or SLC16A1 or SLC16A4 or SLC16A5

1684. HMR_8513
   D-lactate [cytosol] + H+ [cytosol] <-> D-lactate [mitochondria] + H+ [mitochondria]
   Genes: SLC16A1

1685. HMR_3959
   O2- [cytosol] <-> O2- [extracellular]

1686. HMR_3964
   ATP + H2O -> ADP + H+ + Pi  (cytosol)

1687. HMR_4062
   pyridoxal [cytosol] <-> pyridoxal [extracellular]
   Evidence: PMID 14977409, 4469603

1688. HMR_4063
   pyridoxal-phosphate [cytosol] <-> pyridoxal-phosphate [extracellular]
   Evidence: PMID 14977409

1689. HMR_4249
   xanthurenate [cytosol] <-> xanthurenate [extracellular]
   Evidence: PMID 18124509, 6027578

1690. HMR_4432
   methylimidazoleacetic acid [cytosol] <-> methylimidazoleacetic acid [extracellular]

1691. HMR_4847
   adenine [cytosol] <-> adenine [extracellular]
   Genes: SLC29A2
   Evidence: PMID 12838422, 168203, 3728675, 8438778, 12006583, 14747464, 16595656, 17187757, 17279066, 6778226, 7479738, 7419607, 1260500

1692. HMR_4873
   NH3 [cytosol] <-> NH3 [extracellular]
   Genes: RHAG
   Evidence: PMID 3888072

1693. HMR_4882
   uracil [cytosol] <-> uracil [extracellular]
   Genes: SLC29A2
   Evidence: PMID 12838422, 168203, 3728675, 8438778, 12006583, 14747464, 16595656, 17187757, 17279066, 6778226, 7479738, 7419607, 1260500

1694. HMR_4885
   H2O [cytosol] <-> H2O [extracellular]
   Genes: AQP6 or SLC5A1 or AQP8 or AQP10 or AQP5 or AQP7 or AQP3 or AQP2 or AQP4 or AQP1 or AQP7B
   Evidence: PMID 3888072, 4684694

1695. HMR_4896
   O2 [cytosol] <-> O2 [extracellular]

1696. HMR_4910
   3 Na+ [extracellular] + Pi [extracellular] -> 3 Na+ [cytosol] + Pi [cytosol]
   Genes: SLC17A2 or SLC17A3 or SLC17A1 or SLC34A1 or SLC17A4 or SLC34A2
   Evidence: PMID 12750889, 12759754, 12806205, 12811560

1697. HMR_4911
   3 Na+ [extracellular] + 2 Pi [extracellular] -> 3 Na+ [cytosol] + 2 Pi [cytosol]
   Genes: SLC20A1 or SLC20A2

1698. HMR_4912
   2 Na+ [extracellular] + Pi [extracellular] -> 2 Na+ [cytosol] + Pi [cytosol]
   Genes: SLC20A1 or SLC20A2 or SLC34A3

1699. HMR_4919
   CO2 [cytosol] <-> CO2 [extracellular]
   Evidence: PMID 3888072, 911815

1700. HMR_4938
   3 Na+ [extracellular] + succinate [extracellular] -> 3 Na+ [cytosol] + succinate [cytosol]
   Genes: SLC13A3
   Evidence: PMID 12739168, 12915942

1701. HMR_4939
   2 Na+ [extracellular] + succinate [extracellular] -> 2 Na+ [cytosol] + succinate [cytosol]
   Genes: SLC13A2

1702. HMR_4947
   UTP [cytosol] <-> UTP [extracellular]
   Evidence: PMID 179827, 9305892

1703. HMR_4948
   acetaldehyde [cytosol] <-> acetaldehyde [extracellular]

1704. HMR_4949
   urea [cytosol] <-> urea [extracellular]
   Genes: AQP9 or SLC14A2 or SLC14A1
   Evidence: PMID 10505683, 10747366, 11546670, 12571750, 12856182, 8514890, 9124577

1705. HMR_8861
   H2O [cytosol] + urea [cytosol] <-> H2O [extracellular] + urea [extracellular]
   Genes: SLC14A2 or SLC14A1

1706. HMR_4969
   nicotinamide [cytosol] <-> nicotinamide [extracellular]
   Evidence: PMID 17928533

1707. HMR_4980
   thymine [cytosol] <-> thymine [extracellular]
   Genes: SLC29A2
   Evidence: PMID 12838422, 168203, 3728675, 8438778, 12006583, 14747464, 16595656, 17187757, 17279066, 6778226, 7479738, 7419607, 1260500

1708. HMR_4985
   guanine [cytosol] <-> guanine [extracellular]
   Genes: SLC29A2
   Evidence: PMID 12838422, 168203, 3728675, 8438778, 12006583, 14747464, 16595656, 17187757, 17279066, 6778226, 7479738, 7419607, 1260500

1709. HMR_4990
   H2S [cytosol] <-> H2S [extracellular]

1710. HMR_4993
   pyridoxine [cytosol] <-> pyridoxine [extracellular]
   Evidence: PMID 14977409

1711. HMR_4994
   spermidine [cytosol] <-> spermidine [extracellular]
   Genes: SLC22A1
   Evidence: PMID 1526979

1712. HMR_4996
   glucosamine [extracellular] -> glucosamine [cytosol]
   Genes: SLC2A1 or SLC2A2 or SLC2A4
   Evidence: PMID 12750891

1713. HMR_5000
   ethanol [cytosol] <-> ethanol [extracellular]

1714. HMR_5002
   ribitol [cytosol] <-> ribitol [extracellular]
   Evidence: PMID 15234337

1715. HMR_5005
   bilirubin [extracellular] + Na+ [extracellular] -> bilirubin [cytosol] + Na+ [cytosol]
   Genes: CP
   Evidence: PMID 11023036, 1554704, 18021224, 4553030, 8725559

1716. HMR_5009
   NO [cytosol] <-> NO [extracellular]

1717. HMR_5010
   pyridoxamine [cytosol] <-> pyridoxamine [extracellular]
   Evidence: PMID 14977409

1718. HMR_5011
   methylglyoxal [cytosol] <-> methylglyoxal [extracellular]

1719. HMR_5020
   D-3-amino-isobutanoate [cytosol] -> D-3-amino-isobutanoate [extracellular]

1720. HMR_5023
   NH4+ [cytosol] <-> NH4+ [extracellular]
   Genes: RHAG

1721. HMR_5198
   albumin [cytosol] <-> albumin [extracellular]
   Evidence: PMID 15843442, 2396980, 3578517, 9160046

1722. HMR_5197
   albumin [extracellular] -> albumin [lysosome]
   Evidence: PMID 15843442, 2396980, 3578517, 9160046

1723. HMR_5200
   antichymotrypsin [cytosol] <-> antichymotrypsin [extracellular]

1724. HMR_5199
   antichymotrypsin [extracellular] -> antichymotrypsin [lysosome]

1725. HMR_5202
   antitrypsin [cytosol] <-> antitrypsin [extracellular]
   Evidence: PMID 12023832, 15843442, 2396980, 3578517, 7544533, 9160046

1726. HMR_5201
   antitrypsin [extracellular] -> antitrypsin [lysosome]
   Evidence: PMID 12023832, 15843442, 2396980, 3578517, 7544533, 9160046

1727. HMR_5206
   apoA1 [cytosol] <-> apoA1 [extracellular]
   Evidence: PMID 15976321, 16680030

1728. HMR_5204
   apoA1 [extracellular] -> apoA1 [lysosome]
   Evidence: PMID 12006608

1729. HMR_5213
   fibrinogen [cytosol] <-> fibrinogen [extracellular]
   Evidence: PMID 10766195, 11460506, 18676163, 2695254

1730. HMR_5212
   fibrinogen [extracellular] -> fibrinogen [lysosome]
   Evidence: PMID 10766195, 11460506, 18676163, 2695254

1731. HMR_5215
   haptoglobin [cytosol] <-> haptoglobin [extracellular]

1732. HMR_5214
   haptoglobin [extracellular] -> haptoglobin [lysosome]

1733. HMR_5216
   plasminogen [cytosol] <-> plasminogen [extracellular]

1734. HMR_5217
   plasminogen [extracellular] -> plasminogen [lysosome]

1735. HMR_5219
   prothrombin [cytosol] <-> prothrombin [extracellular]

1736. HMR_5218
   prothrombin [extracellular] -> prothrombin [lysosome]

1737. HMR_5221
   m00186c[c] [cytosol] <-> m00186s[s] [extracellular]

1738. HMR_5220
   m00186s[s] [extracellular] -> m00186l[l] [lysosome]

1739. HMR_5231
   LPL [cytosol] <-> LPL [extracellular]

1740. HMR_5232
   HDL remnant [extracellular] -> HDL remnant [lysosome]

1741. HMR_5236
   HDL [endoplasmic reticulum] -> HDL [extracellular]

1742. HMR_5237
   LDL remnant [extracellular] -> LDL remnant [lysosome]

1743. HMR_5240
   LDL [endoplasmic reticulum] -> LDL [extracellular]

1744. HMR_5246
   chylomicron remnant [extracellular] -> chylomicron remnant [lysosome]
   Genes: LDLR

1745. HMR_5295, EC 3.6.3.9
   ATP [cytosol] + H2O [cytosol] + K+ [extracellular] + Na+ [cytosol] -> ADP [cytosol] + H+ [cytosol] + K+ [cytosol] + Na+ [extracellular] + Pi [cytosol]
   Genes: (ATP1B4 and FXYD2 and ATP1A1) or (ATP1A2 and ATP1B2 and FXYD2) or (ATP1A2 and ATP1B3 and FXYD2) or (ATP1B4 and ATP1A3 and FXYD2) or (ATP1A3 and FXYD2 and ATP1B1) or (ATP1A3 and ATP1B2 and FXYD2) or (ATP1B3 and ATP1A3 and FXYD2) or (ATP1B4 and ATP1A4 and FXYD2) or (ATP1A4 and FXYD2 and ATP1B1) or (ATP1B2 and ATP1A4 and FXYD2) or (ATP1B3 and ATP1A4 and FXYD2) or (FXYD2 and ATP1B1 and ATP1A1) or (ATP1B2 and FXYD2 and ATP1A1) or (ATP1B3 and FXYD2 and ATP1A1) or (ATP1A2 and ATP1B4 and FXYD2) or (ATP1A2 and FXYD2 and ATP1B1)
   Evidence: PMID 2835623, 6258180

1746. HMR_5296
   methanol [cytosol] <-> methanol [extracellular]

1747. HMR_5303
   ATP [cytosol] <-> ATP [extracellular]
   Evidence: PMID 10913128, 11147574, 11557556, 12269403, 14613890, 15210701, 15958381, 17124168, 179827, 18697206, 3031070, 3244197, 9305892

1748. HMR_5413
   H+ [extracellular] + Pi [extracellular] -> H+ [cytosol] + Pi [cytosol]
   Genes: SLC20A1 or SLC20A2

1749. HMR_5429
   ATP [cytosol] + H2O [cytosol] + 2 K+ [extracellular] + 3 Na+ [cytosol] -> ADP [cytosol] + H+ [cytosol] + 2 K+ [cytosol] + 3 Na+ [extracellular] + Pi [cytosol]
   Genes: (ATP1B4 and FXYD2 and ATP1A1) or (ATP1A2 and ATP1B2 and FXYD2) or (ATP1A2 and ATP1B3 and FXYD2) or (ATP1B4 and ATP1A3 and FXYD2) or (ATP1A3 and FXYD2 and ATP1B1) or (ATP1A3 and ATP1B2 and FXYD2) or (ATP1B3 and ATP1A3 and FXYD2) or (ATP1B4 and ATP1A4 and FXYD2) or (ATP1A4 and FXYD2 and ATP1B1) or (ATP1B2 and ATP1A4 and FXYD2) or (ATP1B3 and ATP1A4 and FXYD2) or (FXYD2 and ATP1B1 and ATP1A1) or (ATP1B2 and FXYD2 and ATP1A1) or (ATP1B3 and FXYD2 and ATP1A1) or (ATP1A2 and ATP1B4 and FXYD2) or (ATP1A2 and FXYD2 and ATP1B1)

1750. HMR_5430
   H+ [cytosol] + Na+ [extracellular] -> H+ [extracellular] + Na+ [cytosol]
   Genes: SLC9A3 or SLC9A1 or SLC9A2 or SLC9A5 or SLC9A4 or SLC9A9

1751. HMR_5433
   K+ [cytosol] -> K+ [extracellular]
   Genes: (ABCC8 and KCNJ8) or (ABCC9 and KCNJ8) or (ABCC8 and KCNJ11) or (ABCC9 and KCNJ11)

1752. HMR_5435
   2 Na+ [extracellular] + taurolithocholate [extracellular] -> 2 Na+ [cytosol] + taurolithocholate [cytosol]
   Genes: SLC10A1 or SLC10A2
   Evidence: PMID 11076396, 11819755, 17404808, 6384004

1753. Transprot of Taurolithocholate, Peroxisomal
   taurolithocholate [cytosol] <-> taurolithocholate [peroxisome]

1754. HMR_5436
   glycolithocholate [extracellular] + 2 Na+ [extracellular] -> glycolithocholate [cytosol] + 2 Na+ [cytosol]
   Genes: SLC10A1 or SLC10A2
   Evidence: PMID 11076396, 11819755, 17404808, 6384004

1755. HMR_5437
   2 Na+ [extracellular] + tauroursodeoxycholate [extracellular] -> 2 Na+ [cytosol] + tauroursodeoxycholate [cytosol]
   Genes: SLC10A1 or SLC10A2
   Evidence: PMID 11076396, 11819755, 17404808, 6384004

1756. HMR_5438
   glycoursodeoxycholate [extracellular] + 2 Na+ [extracellular] -> glycoursodeoxycholate [cytosol] + 2 Na+ [cytosol]
   Genes: SLC10A1 or SLC10A2
   Evidence: PMID 11076396, 11819755, 17404808, 6384004

1757. HMR_5440
   bilirubin [extracellular] -> bilirubin [cytosol]
   Evidence: PMID 12883891, 12856180, 11023036, 1554704, 18021224, 4553030, 793184, 8725559, 8781017, 12739169

1758. HMR_5993
   citrate [extracellular] + H+ [extracellular] -> citrate [cytosol] + H+ [cytosol]

1759. HMR_5994
   citrate [extracellular] + Na+ [extracellular] -> citrate [cytosol] + Na+ [cytosol]
   Genes: SLC13A2 or SLC13A5

1760. HMR_5995
   citrate [extracellular] + 2 Na+ [extracellular] -> citrate [cytosol] + 2 Na+ [cytosol]
   Genes: SLC13A2

1761. HMR_5996
   citrate [extracellular] + 3 Na+ [extracellular] -> citrate [cytosol] + 3 Na+ [cytosol]
   Genes: SLC7A6 or SLC13A3
   Evidence: PMID 12739168, 12915942

1762. HMR_5997
   citrate [extracellular] + 4 Na+ [extracellular] -> citrate [cytosol] + 4 Na+ [cytosol]
   Genes: SLC13A5
   Evidence: PMID 12915942

1763. HMR_6057
   Na+ [extracellular] + Pi [extracellular] -> Na+ [cytosol] + Pi [cytosol]
   Genes: SLC17A1
   Evidence: PMID 12811560

1764. HMR_6247
   prostaglandin F2alpha [extracellular] -> prostaglandin F2alpha [cytosol]
   Genes: SLC22A2 or SLC22A3 or SLCO2A1 or SLC22A1
   Evidence: PMID 12883891, 12856180, 11023036, 1554704, 18021224, 4553030, 793184, 8725559, 8781017, 12739169

1765. HMR_6266
   prostaglandin D2 [extracellular] -> prostaglandin D2 [cytosol]
   Genes: SLCO2A1
   Evidence: PMID 12883891, 12856180, 11023036, 1554704, 18021224, 4553030, 793184, 8725559, 8781017, 12739169

1766. HMR_6406
   ATP [cytosol] + H2O [cytosol] + lipoic acid [extracellular] + 2 Na+ [extracellular] -> ADP [cytosol] + H+ [cytosol] + lipoic acid [cytosol] + 2 Na+ [cytosol] + Pi [cytosol]
   Genes: SLC5A6
   Evidence: PMID 16415531

1767. HMR_6424
   alpha-tocotrienol [cytosol] <-> alpha-tocotrienol [extracellular]

1768. HMR_6439
   gamma-tocotrienol [extracellular] -> gamma-tocotrienol [cytosol]

1769. HMR_6440
   gamma-tocotrienol [cytosol] <-> gamma-tocotrienol [endoplasmic reticulum]

1770. HMR_6462
   gamma-tocopherol [cytosol] <-> gamma-tocopherol [extracellular]

1771. HMR_6474
   alpha-tocopherol [cytosol] <-> alpha-tocopherol [extracellular]
   Genes: NPC1L1 and SCARB1

1772. HMR_6512
   FAD [cytosol] <-> FAD [extracellular]
   Genes: MTREX or PHPT1 or MTMR1 or PLPP1 or TRNT1 or MTMR2 or SGPP1 or MTMR6 or PLPP2 or PLPP3 or SGPP2
   Evidence: PMID 14977409, 17466261

1773. HMR_6516
   hydrogen-cyanide [cytosol] <-> hydrogen-cyanide [extracellular]

1774. HMR_6628
   retinol [extracellular] -> retinol [cytosol]
   Genes: (RBP1 and STRA6 and RBP4) or (RBP2 and STRA6 and RBP4)

1775. HMR 6629
   retinol [cytosol] <-> retinol [endoplasmic reticulum]

1776. HMR_7109
   benzo[a]pyrene [extracellular] -> benzo[a]pyrene [cytosol]

1777. HMR_7111
   naphthalene [extracellular] -> naphthalene [cytosol]

1778. HMR_7113
   aflatoxin B1 [extracellular] -> aflatoxin B1 [cytosol]

1779. HMR_7115
   trichloroethene [extracellular] -> trichloroethene [cytosol]

1780. HMR_7117
   bromobenzene [extracellular] -> bromobenzene [cytosol]

1781. HMR_7119
   7,12-dimethylbenz[a]anthracene [extracellular] -> 7,12-dimethylbenz[a]anthracene [cytosol]

1782. HMR_7121
   4-(n-nitrosomethylamino)-1-(3-pyridyl)-1-butanone [extracellular] -> 4-(n-nitrosomethylamino)-1-(3-pyridyl)-1-butanone [cytosol]

1783. HMR_7123
   1-nitronaphthalene [extracellular] -> 1-nitronaphthalene [cytosol]

1784. HMR_7125
   1,1-dichloroethylene [extracellular] -> 1,1-dichloroethylene [cytosol]

1785. HMR_7127
   1,2-dibromoethane [extracellular] -> 1,2-dibromoethane [cytosol]

1786. HMR_7223
   heparan sulfate proteoglycan [Golgi apparatus] -> heparan sulfate proteoglycan [extracellular]

1787. HMR_7224
   heparan sulfate proteoglycan [extracellular] -> heparan sulfate proteoglycan [lysosome]

1788. HMR_7253
   xylitol [cytosol] <-> xylitol [extracellular]

1789. HMR_7372
   keratan sulfate I [Golgi apparatus] -> keratan sulfate I [extracellular]

1790. HMR_7374
   keratan sulfate I [extracellular] -> keratan sulfate I [lysosome]

1791. HMR_7453
   keratan sulfate II (core 2-linked) [Golgi apparatus] -> keratan sulfate II (core 2-linked) [extracellular]

1792. HMR_7454
   keratan sulfate II (core 2-linked) [extracellular] -> keratan sulfate II (core 2-linked) [lysosome]

1793. HMR_7482
   keratan sulfate II (core 4-linked) [Golgi apparatus] -> keratan sulfate II (core 4-linked) [extracellular]

1794. HMR_7483
   keratan sulfate II (core 4-linked) [extracellular] -> keratan sulfate II (core 4-linked) [lysosome]

1795. HMR_7499
   chondroitin sulfate A (GalNAc4S-GlcA) proteoglycan [Golgi apparatus] -> chondroitin sulfate A (GalNAc4S-GlcA) proteoglycan [extracellular]
   Genes: SLC29A2

1796. HMR_7500
   chondroitin sulfate A (GalNAc4S-GlcA) proteoglycan [extracellular] -> chondroitin sulfate A (GalNAc4S-GlcA) proteoglycan [lysosome]

1797. HMR_7511
   chondroitin sulfate B - dermatan sulfate (IdoA2S-GalNAc4S) proteoglycan [Golgi apparatus] -> chondroitin sulfate B - dermatan sulfate (IdoA2S-GalNAc4S) proteoglycan [extracellular]

1798. HMR_7512
   chondroitin sulfate B - dermatan sulfate (IdoA2S-GalNAc4S) proteoglycan [extracellular] -> chondroitin sulfate B - dermatan sulfate (IdoA2S-GalNAc4S) proteoglycan [lysosome]

1799. HMR_7523
   chondroitin sulfate C (GalNAc6S-GlcA) proteoglycan [Golgi apparatus] -> chondroitin sulfate C (GalNAc6S-GlcA) proteoglycan [extracellular]